One subsystem of blankName (saracardoso/Metabolic_Models), a genome-scale metabolic model of Homo sapiens: 15 reactions and 13 genes.

1. MAR04592, EC 1.1.1.21
   D-xylose + H+ + NADPH <-> NADP+ + xylitol  (cytosol)
   Genes: AKR1B1 or AKR1B10

2. MAR04591, EC 1.1.1.15
   NAD+ + xylitol -> H+ + L-xylulose + NADH  (cytosol)
   Genes: PECR or MECR
   Evidence: PMID 13373783 Closed in the default model.

3. MAR04590, EC 1.1.1.10
   H+ + L-xylulose + NADPH -> NADP+ + xylitol  (cytosol)
   Genes: DCXR
   Evidence: PMID 28341, 4397414, 6821187

4. MAR04593, EC 1.1.1.9
   NAD+ + xylitol -> D-xylulose + H+ + NADH  (cytosol)
   Genes: SORD Closed in the default model.

5. MAR04595, EC 2.7.1.17
   ADP + D-xylulose-5-phosphate + H+ <-> ATP + D-xylulose  (cytosol)
   Genes: XYLB

6. MAR08342
   H+ + L-xylulose + NADH <-> L-arabitol + NAD+  (cytosol)

7. MAR08341, EC 1.1.1.21, 1.1.1.2
   H+ + L-arabinose + NADPH -> L-arabitol + NADP+  (cytosol)
   Genes: AKR7A2 or AKR1B1 or AKR1A1

8. MAR08344
   glucuronate + H+ + NADPH <-> L-gulonate + NADP+  (endoplasmic reticulum)
   Genes: AKR1A1

9. MAR08352
   3-dehydro-L-gulonate + H+ + NADH -> L-gulonate + NAD+  (cytosol)
   Genes: CRYL1 Closed in the default model.

10. MAR06537, EC 1.1.1.2
   glucuronate + H+ + NADPH <-> L-gulonate + NADP+  (cytosol)
   Genes: AKR1A1
   Evidence: PMID 1748675

11. MAR08353
   3-dehydro-L-gulonate + H+ -> CO2 + L-xylulose  (cytosol) Closed in the default model.

12. MAR08726
   ATP + D-ribulose -> ADP + H+ + ribulose-5-phosphate  (cytosol)
   Genes: RBKS Closed in the default model.

13. MAR08727, EC 2.4.1.117
   H2O + UDP-glucuronate -> D-glucuronate 1-phosphate + 2 H+ + UMP  (cytosol)
   Genes: ALG5

14. MAR08728
   D-glucuronate 1-phosphate + H2O -> glucuronate + Pi  (cytosol)

15. MAR08729, EC 4.1.1.35
   H2O + UDP-glucuronate -> glucuronate + H+ + UDP  (cytosol)
   Genes: UXS1

Subsystem: Pentose and glucuronate interconversions